Pathway: Mismatch repair - Rhodopseudomonas palustris TIE-1
KEGG pathway rpt03430
Organism: Rhodopseudomonas palustris TIE-1 (Prokaryotes > Bacteria > Alphaproteobacteria > Rhodopseudomonas)
Derived from the reference map by orthology, which does not show that the pathway is active here.
Class: Genetic Information Processing > Replication and repair

Genes:
Rpal_0513: DNA mismatch repair protein MutS [K03555]
Rpal_4855: DNA mismatch repair protein MutL [K03572]
Rpal_3142: UvrD/REP helicase [K03657; EC 5.6.2.4]
Rpal_4021: UvrD/REP helicase [K03657; EC 5.6.2.4]
Rpal_1352: exodeoxyribonuclease VII, large subunit [K03601; EC 3.1.11.6]
Rpal_1023: exodeoxyribonuclease VII, small subunit [K03602; EC 3.1.11.6]
Rpal_2787: single-stranded-DNA-specific exonuclease RecJ [K07462; EC 3.1.-.-]
Rpal_3154: single-strand binding protein [K03111]
Rpal_3270: DNA polymerase III, alpha subunit [K02337; EC 2.7.7.7]
Rpal_0002: DNA polymerase III, beta subunit [K02338; EC 2.7.7.7]
Rpal_0619: DNA polymerase III, subunits gamma and tau [K02343; EC 2.7.7.7]
Rpal_0292: DNA polymerase III, delta subunit [K02340; EC 2.7.7.7]
Rpal_3115: DNA polymerase III subunit delta' [K02341; EC 2.7.7.7]
Rpal_0303: DNA polymerase III, epsilon subunit [K02342; EC 2.7.7.7]
Rpal_1138: Exonuclease RNase T and DNA polymerase III [K02342; EC 2.7.7.7]
Rpal_3469: DNA polymerase III chi subunit HolC [K02339; EC 2.7.7.7]
Rpal_4035: DNA ligase, NAD-dependent [K01972; EC 6.5.1.2]
